One subsystem of Generated by homology with MetaCyc database (JunGeng/Microbiota-D3), a genome-scale metabolic model of Bacteroides ovatus: 3 reactions and 4 genes.

- glycerone phosphate + NADH-P-OR-NOP + H+ => sn-glycerol 3-phosphate + NAD(P)+ in the system. glycerol-3-phosphate dehydrogenase (EC 1.1.1.94), encoded by Bovatus_RS10655 [WP_004299378.1].
- Acyl-[acyl-carrier protein] + ACYL-SN-GLYCEROL-3P => Acyl carrier protein + 1-acyl-2-hexadecenoyl-sn-glycero-3-phosphate in the system. 1-acylglycerol-3-phosphate acyltransferase;lysophosphatidate acyltransferase;acyl-[acp]:1-acyl-sn-glycerol-3-phosphate 2-O-acyltransferase;1-acyl-sn-gylcerol-3-phosphate acyl transferase (EC 2.3.1.51), encoded by Bovatus_RS00600 [WP_004297350.1].
- CTP + 1-acyl-2-hexadecenoyl-sn-glycero-3-phosphate + H+ => CDP-DAG + diphosphate in the system. phosphatidate cytidylyltransferase;CTP:phosphatidate cytidyltransferase;CDP-diacylglycerol synthase (EC 2.7.7.41), encoded by Bovatus_RS20985 [WP_004301401.1] or Bovatus_RS22935 [WP_004301949.1].

Subsystem: CDP-diacylglycerol biosynthesis II